Genome-scale model of Yarrowia lipolytica W29 (yhong075-sketch/iyali26_gem): Pyruvate metabolism
Organism: Yarrowia lipolytica
14 reactions and 20 genes.

1. acetyl-CoA C-acetyltransferase (R82), EC 2.3.1.9
   2 acetyl-CoA ⇌ CoA + acetoacetyl-CoA  (cytoplasm)
   Genes: YALI1_B11532g
   Rhea 21036, 21037; KEGG R00238; MetaNetX MNXR190494

2. acetyl-CoA C-acetyltransferase (R83), EC 2.3.1.9
   2 acetyl-CoA ⇌ CoA + acetoacetyl-CoA  (mitochondria)
   Genes: COBRAProtein84
   Rhea 21036, 21037; KEGG R00238; MetaNetX MNXR190494

3. acetyl-CoA hydrolase (R89), EC 3.1.2.1
   H2O + acetyl-CoA → CoA + acetate  (mitochondria)
   Genes: COBRAProtein87
   Rhea 20289, 20290; KEGG R00227; MetaNetX MNXR190549

4. hydroxyacylglutathione hydrolase (R406), EC 3.1.2.6
   H2O + (R)-S-lactoylglutathione → (R)-lactate + glutathione  (mitochondria)
   Genes: YALI1_D08946g
   Rhea 25245, 25246; KEGG R01736; MetaNetX MNXR100353

5. (R)-lactate:ferricytochrome-c 2-oxidoreductase (R2), EC 1.1.2.4
   2 ferricytochrome c + (R)-lactate → 2 ferrocytochrome c + pyruvate + 2 H+_p+1  (mitochondria)
   Genes: YALI1_E03870g and COBRAProtein2
   KEGG R00197; MetaNetX MNXR151784

6. malic enzyme (NADP) (R538), EC 1.1.1.42, 1.1.1.38, 1.1.1.39, 1.1.1.40
   NAD + (S)-malate → pyruvate + NADH + CO2  (mitochondria)
   Genes: COBRAProtein484
   Rhea 18253, 18254; KEGG R00216; MetaNetX MNXR101443

7. (S)-Lactate:ferricytochrome-c 2-oxidoreductase (R2086), EC 1.1.2.3
   2 ferricytochrome c + (S)-lactate → 2 ferrocytochrome c + pyruvate + 2 H+_p+1  (mitochondria)
   Genes: YALI1_E25400g
   KEGG R00196; MetaNetX MNXR151781

8. (R)-lactate:ferricytochrome-c 2-oxidoreductase (R1), EC 1.1.2.4
   (R)-lactate [cytoplasm] + 2 ferricytochrome c [mitochondria] → 2 ferrocytochrome c [mitochondria] + pyruvate [cytoplasm] + 2 H+_p+1 [cytoplasm]
   Genes: (COBRAProtein2 and YALI1_E03870g) or YALI1_C08548g
   KEGG R00197; MetaNetX MNXR151784

9. L-lactaldehyde:NADP+ 1-oxidoreductase (R510), EC 1.2.1.49, 1.1.1.21, 1.1.1.283
   H+_p+1 + NADPH + methylglyoxal → NADP(+)_C21H28N7O17P3 + (S)-lactaldehyde  (cytoplasm)
   Genes: YALI1_D09870g or YALI1_D09034g or YALI1_D15398g or YALI1_F12666g or YALI1_F32287g or YALI1_C28263g or YALI1_D11256g or YALI1_D14453g or YALI1_F12649g
   Rhea 21748, 21749; KEGG R02260; MetaNetX MNXR145409

10. lactaldehyde dehydrogenase (R517), EC 1.2.1.22, 1.2.1.21, 1.2.1.3, 1.2.1.-
   H2O + NAD + (S)-lactaldehyde → (S)-lactate + NADH  (cytoplasm)
   Rhea 14277, 14278; KEGG R01446; MetaNetX MNXR101018

11. (S)-lactate:ferricytochrome-c 2-oxidoreductase (R3), EC 1.1.2.3, 1.1.2.4
   2 ferricytochrome c [mitochondria] + (S)-lactate [cytoplasm] → 2 ferrocytochrome c [mitochondria] + pyruvate [cytoplasm] + 2 H+_p+1 [cytoplasm]
   Genes: YALI1_E03870g and COBRAProtein2
   KEGG R00196; MetaNetX MNXR151781

12. pyruvate decarboxylase (R691), EC 4.1.1.1
   pyruvate → CO2 + acetaldehyde  (cytoplasm)
   Genes: YALI1_D12832g
   KEGG R00755; MetaNetX MNXR102421

13. hydroxyacylglutathione hydrolase (R405), EC 3.1.2.6
   H2O + (R)-S-lactoylglutathione → (R)-lactate + glutathione  (cytoplasm)
   Genes: YALI1_D08946g
   Rhea 25245, 25246; KEGG R01736; MetaNetX MNXR100353

14. lactoylglutathione lyase (R518), EC 4.4.1.5
   methylglyoxal + glutathione → (R)-S-lactoylglutathione  (cytoplasm)
   Genes: COBRAProtein473
   Rhea 19069, 19070; KEGG R02530; MetaNetX MNXR100355